Path2Models BMID000000141310: D-Glutamine and D-glutamate metabolism
Organism: Propionibacterium acnes (strain KPA171202 / DSM 16379)
6 reactions and 19 genes.
The model assigns no subsystems; reactions are grouped by the KEGG pathway of their KEGG reaction, so a group may be only a fragment of its pathway. Arrows are two-way because the pipeline did not curate directions.

- H(+) + ADP + phosphate + UDP-N-acetylmuramoyl-L-alanyl-D-glutamate(4-) <=> UDP-N-acetylmuramoyl-L-alaninate(3-) + ATP + D-glutamate in the intracellular. UDP-N-acetylmuramoyl-L-alanine:D-glutamate ligase(ADP-forming) (EC 6.3.2.9), encoded by PPA0756 or MetaCyc_GHO9_765_MONOMER.
- L-glutamate <=> D-glutamate in the intracellular. glutamate racemase (EC 5.1.1.3), encoded by PPA1675 or MetaCyc_GHO9_1695_MONOMER.
- H(+) + UDP-N-acetylmuramoyl-L-alaninate(3-) + ADP + phosphate <=> ATP + L-alanine zwitterion + UDP-N-acetyl-alpha-D-muramate in the intracellular. UDP-N-acetylmuramate:L-alanine ligase (ADP-forming) (EC 6.3.2.8), encoded by PPA0759 or MetaCyc_GHO9_768_MONOMER.
- H2O + L-glutamine zwitterion <=> NH4(+) + L-glutamate in the intracellular. L-Glutamine amidohydrolase (EC 1.4.1.13, 1.4.7.1, 3.5.1.2, 3.5.1.38, 4.3.3.6, 6.3.5.4, 6.3.5.5), encoded by PPA0664 or PPA0671 or MetaCyc_GHO9_161_MONOMER or MetaCyc_GHO9_975_MONOMER or MetaCyc_GHO9_1009_MONOMER or MetaCyc_GHO9_1010_MONOMER or MetaCyc_GHO9_1147_MONOMER.
- H2O + NAD(+) + L-glutamate <=> H(+) + NADH(2-) + NH4(+) + 2-oxoglutarate in the intracellular. L-glutamate:NAD+ oxidoreductase (deaminating) (EC 1.4.1.2, 1.4.1.3, 1.4.1.4), encoded by PPA1329 or PPA1513 or PPA1134 or PPA1135 or MetaCyc_GHO9_1345_MONOMER.
- H2O + NADP(+) + L-glutamate <=> H(+) + NH4(+) + 2-oxoglutarate + NADPH in the intracellular. L-Glutamate:NADP+ oxidoreductase (deaminating) (EC 1.4.1.13, 1.4.1.2, 1.4.1.3, 1.4.1.4), encoded by PPA1513 or PPA1134 or PPA1135 or PPA1329 or MetaCyc_GHO9_161_MONOMER or MetaCyc_GHO9_1147_MONOMER or MetaCyc_GHO9_1535_MONOMER.